Pathway: Lipoic acid metabolism - Lysinibacillus sp. SGAir0095
KEGG pathway lyg00785
Organism: Lysinibacillus sp. SGAir0095 (Prokaryotes > Bacteria > Bacilli > Lysinibacillus)
Derived from the reference map by orthology, which does not show that the pathway is active here.
Class: Metabolism > Metabolism of cofactors and vitamins

## Pyruvate oxidation, pyruvate => acetyl-CoA (module M00307, complete in this genome)
(1) Pyruvate + Thiamin diphosphate => 2-(alpha-Hydroxyethyl)thiamine diphosphate. Pyruvate + Thiamin diphosphate <=> 2-(alpha-Hydroxyethyl)thiamine diphosphate + CO2 (R00014, EC 1.2.4.1). Catalysed by pyruvate dehydrogenase E1 component subunit alpha: pdhA (C1N55_05465); pyruvate dehydrogenase E1 component subunit beta: C1N55_05470.
(2) 2-(alpha-Hydroxyethyl)thiamine diphosphate + Enzyme N6-(lipoyl)lysine <=> [Dihydrolipoyllysine-residue acetyltransferase] S-acetyldihydrolipoyllysine + Thiamin diphosphate (R03270, EC 1.2.4.1). Catalysed by pyruvate dehydrogenase E1 component subunit alpha: pdhA; pyruvate dehydrogenase E1 component subunit beta: C1N55_05470.
(3) [Dihydrolipoyllysine-residue acetyltransferase] S-acetyldihydrolipoyllysine => Acetyl-CoA + Enzyme N6-(dihydrolipoyl)lysine. Acetyl-CoA + Enzyme N6-(dihydrolipoyl)lysine <=> CoA + [Dihydrolipoyllysine-residue acetyltransferase] S-acetyldihydrolipoyllysine (R02569, EC 2.3.1.12). Catalysed by pyruvate dehydrogenase E2 component (dihydrolipoyllysine-residue acetyltransferase): C1N55_05475.
- Alternative to steps 1-3: Pyruvate => Acetyl-CoA. Pyruvate + CoA + NAD+ <=> Acetyl-CoA + CO2 + NADH + H+ (R00209, EC 1.2.1.104). Catalysed by pyruvate dehydrogenase E1 component subunit alpha: pdhA; pyruvate dehydrogenase E1 component subunit beta: C1N55_05470; dihydrolipoyl dehydrogenase: lpdA (C1N55_05480), lpdA (C1N55_11715); pyruvate dehydrogenase E2 component (dihydrolipoyllysine-residue acetyltransferase): C1N55_05475.
(4) Enzyme N6-(dihydrolipoyl)lysine <=> Enzyme N6-(lipoyl)lysine. Enzyme N6-(dihydrolipoyl)lysine + NAD+ <=> Enzyme N6-(lipoyl)lysine + NADH + H+ (R07618, EC 1.8.1.4). Catalysed by dihydrolipoyl dehydrogenase: lpdA.

## Glycine cleavage system (module M00621, complete in this genome)
(1) Glycine + Lipoylprotein <=> [Protein]-S8-aminomethyldihydrolipoyllysine + CO2 (R03425, EC 1.4.4.2). Catalysed by glycine cleavage system P protein (glycine dehydrogenase) subunit 1: C1N55_11930; glycine cleavage system P protein (glycine dehydrogenase) subunit 2: C1N55_11925.
(2) [Protein]-S8-aminomethyldihydrolipoyllysine + Tetrahydrofolate <=> Dihydrolipoylprotein + 5,10-Methylenetetrahydrofolate + Ammonia (R04125, EC 2.1.2.10). Catalysed by glycine cleavage system T protein (aminomethyltransferase): gcvT (C1N55_11935).
(3) Dihydrolipoylprotein <=> Lipoylprotein. Dihydrolipoylprotein + NAD+ <=> Lipoylprotein + NADH + H+ (R03815, EC 1.8.1.4). Catalysed by dihydrolipoyl dehydrogenase: lpdA.
(4) From the substrate of step 2: Glycine + Tetrahydrofolate => Ammonia + 5,10-Methylenetetrahydrofolate. Glycine + Tetrahydrofolate + NAD+ <=> 5,10-Methylenetetrahydrofolate + Ammonia + CO2 + NADH + H+ (R01221, EC 1.4.1.27). Catalysed by glycine cleavage system P protein (glycine dehydrogenase) subunit 1: C1N55_11930; glycine cleavage system P protein (glycine dehydrogenase) subunit 2: C1N55_11925; dihydrolipoyl dehydrogenase: lpdA; glycine cleavage system T protein (aminomethyltransferase): gcvT; glycine cleavage system H protein: gcvH (C1N55_15190).

## Lipoic acid biosynthesis, animals and bacteria, octanoyl-ACP => dihydrolipoyl-H => dihydrolipoyl-E2 (module M00883, complete in this genome)
(1) Octanoyl-[acp] => [Glycine cleavage system H]-N6-octanoyl-L-lysine. Octanoyl-[acp] + Glycine cleavage system H <=> [Glycine cleavage system H]-N6-octanoyl-L-lysine + Acyl-carrier protein (R12428, EC 2.3.1.181). Catalysed by lipoyl(octanoyl) transferase: C1N55_11915.
(2) [Glycine cleavage system H]-N6-octanoyl-L-lysine => Dihydrolipoylprotein. [Glycine cleavage system H]-N6-octanoyl-L-lysine + [Fe-S] cluster scaffold protein carrying a [4Fe-4S]2+ cluster + 2 S-Adenosyl-L-methionine + 2 Reduced [2Fe-2S] ferredoxin + 8 H+ <=> Dihydrolipoylprotein + [Fe-S] cluster scaffold protein + 2 Hydrogen sulfide + 4 Fe2+ + 2 L-Methionine + 2 5'-Deoxyadenosine + 2 Oxidized [2Fe-2S] ferredoxin (R12424, EC 2.8.1.8). Catalysed by lipoyl synthase: lipA (C1N55_15000).
(3) Dihydrolipoylprotein => Enzyme N6-(dihydrolipoyl)lysine. Dihydrolipoylprotein + Lipoyl-carrier protein E2 <=> Glycine cleavage system H + Enzyme N6-(dihydrolipoyl)lysine (R12432, EC 2.3.1.204). Catalysed by lipoyl-[GcvH]:protein N-lipoyltransferase: C1N55_04035.

## Further reactions
- [Lipoyl-carrier protein E2]-N6-octanoyl-L-lysine => Enzyme N6-(dihydrolipoyl)lysine. [Lipoyl-carrier protein E2]-N6-octanoyl-L-lysine + [Fe-S] cluster scaffold protein carrying a [4Fe-4S]2+ cluster + 2 S-Adenosyl-L-methionine + 2 Reduced [2Fe-2S] ferredoxin + 8 H+ <=> Enzyme N6-(dihydrolipoyl)lysine + [Fe-S] cluster scaffold protein + 2 Hydrogen sulfide + 4 Fe2+ + 2 L-Methionine + 2 5'-Deoxyadenosine + 2 Oxidized [2Fe-2S] ferredoxin (R12423, EC 2.8.1.8). Catalysed by lipoyl synthase: lipA.
- Links Enzyme N6-(dihydrolipoyl)lysine + 2-Methylpropanoyl-CoA and [Dihydrolipoyllysine-residue (2-methylpropanoyl)transferase] S-(2-methylpropanoyl)dihydrolipoyllysine. 2-Methylpropanoyl-CoA + Enzyme N6-(dihydrolipoyl)lysine <=> CoA + [Dihydrolipoyllysine-residue (2-methylpropanoyl)transferase] S-(2-methylpropanoyl)dihydrolipoyllysine (R02662, EC 2.3.1.168). Catalysed by 2-oxoisovalerate dehydrogenase E2 component (dihydrolipoyl transacylase): C1N55_11700.
- Links Enzyme N6-(dihydrolipoyl)lysine + (S)-2-Methylbutanoyl-CoA and [Dihydrolipoyllysine-residue (2-methylpropanoyl)transferase] S-(2-methylbutanoyl)dihydrolipoyllysine. (S)-2-Methylbutanoyl-CoA + Enzyme N6-(dihydrolipoyl)lysine <=> CoA + [Dihydrolipoyllysine-residue (2-methylpropanoyl)transferase] S-(2-methylbutanoyl)dihydrolipoyllysine (R03174, EC 2.3.1.168). Catalysed by 2-oxoisovalerate dehydrogenase E2 component (dihydrolipoyl transacylase): C1N55_11700.
- Links Enzyme N6-(dihydrolipoyl)lysine + 3-Methylbutanoyl-CoA and [Dihydrolipoyllysine-residue (2-methylpropanoyl)transferase] S-(3-methylbutanoyl)dihydrolipoyllysine. 3-Methylbutanoyl-CoA + Enzyme N6-(dihydrolipoyl)lysine <=> CoA + [Dihydrolipoyllysine-residue (2-methylpropanoyl)transferase] S-(3-methylbutanoyl)dihydrolipoyllysine (R04097, EC 2.3.1.168). Catalysed by 2-oxoisovalerate dehydrogenase E2 component (dihydrolipoyl transacylase): C1N55_11700.
- 2-Oxoglutarate + Thiamin diphosphate => 3-Carboxy-1-hydroxypropyl-ThPP. 2-Oxoglutarate + Thiamin diphosphate <=> 3-Carboxy-1-hydroxypropyl-ThPP + CO2 (R00621, EC 1.2.4.2). Catalysed by 2-oxoglutarate dehydrogenase E1 component: C1N55_09595.
- 3-Carboxy-1-hydroxypropyl-ThPP + Enzyme N6-(lipoyl)lysine <=> [Dihydrolipoyllysine-residue succinyltransferase] S-succinyldihydrolipoyllysine + Thiamin diphosphate (R03316, EC 1.2.4.2). Catalysed by 2-oxoglutarate dehydrogenase E1 component: C1N55_09595.
- Links Thiamin diphosphate + 3-Methyl-2-oxobutanoic acid and 2-Methyl-1-hydroxypropyl-ThPP. 3-Methyl-2-oxobutanoic acid + Thiamin diphosphate <=> 2-Methyl-1-hydroxypropyl-ThPP + CO2 (R07599, EC 1.2.4.4). Catalysed by 2-oxoisovalerate dehydrogenase E1 component subunit alpha: C1N55_11710; 2-oxoisovalerate dehydrogenase E1 component subunit beta: C1N55_11705.
- Links 2-Methyl-1-hydroxypropyl-ThPP + Enzyme N6-(lipoyl)lysine and Thiamin diphosphate + [Dihydrolipoyllysine-residue (2-methylpropanoyl)transferase] S-(2-methylpropanoyl)dihydrolipoyllysine. 2-Methyl-1-hydroxypropyl-ThPP + Enzyme N6-(lipoyl)lysine <=> [Dihydrolipoyllysine-residue (2-methylpropanoyl)transferase] S-(2-methylpropanoyl)dihydrolipoyllysine + Thiamin diphosphate (R07600, EC 1.2.4.4). Catalysed by 2-oxoisovalerate dehydrogenase E1 component subunit alpha: C1N55_11710; 2-oxoisovalerate dehydrogenase E1 component subunit beta: C1N55_11705.
- Links Thiamin diphosphate + 4-Methyl-2-oxopentanoate and 3-Methyl-1-hydroxybutyl-ThPP. 4-Methyl-2-oxopentanoate + Thiamin diphosphate <=> 3-Methyl-1-hydroxybutyl-ThPP + CO2 (R07601, EC 1.2.4.4). Catalysed by 2-oxoisovalerate dehydrogenase E1 component subunit alpha: C1N55_11710; 2-oxoisovalerate dehydrogenase E1 component subunit beta: C1N55_11705.
- Links 3-Methyl-1-hydroxybutyl-ThPP + Enzyme N6-(lipoyl)lysine and Thiamin diphosphate + [Dihydrolipoyllysine-residue (2-methylpropanoyl)transferase] S-(3-methylbutanoyl)dihydrolipoyllysine. 3-Methyl-1-hydroxybutyl-ThPP + Enzyme N6-(lipoyl)lysine <=> [Dihydrolipoyllysine-residue (2-methylpropanoyl)transferase] S-(3-methylbutanoyl)dihydrolipoyllysine + Thiamin diphosphate (R07602, EC 1.2.4.4). Catalysed by 2-oxoisovalerate dehydrogenase E1 component subunit alpha: C1N55_11710; 2-oxoisovalerate dehydrogenase E1 component subunit beta: C1N55_11705.
- Links Thiamin diphosphate + (S)-3-Methyl-2-oxopentanoic acid and 2-Methyl-1-hydroxybutyl-ThPP. (S)-3-Methyl-2-oxopentanoic acid + Thiamin diphosphate <=> 2-Methyl-1-hydroxybutyl-ThPP + CO2 (R07603, EC 1.2.4.4). Catalysed by 2-oxoisovalerate dehydrogenase E1 component subunit alpha: C1N55_11710; 2-oxoisovalerate dehydrogenase E1 component subunit beta: C1N55_11705.
- Links 2-Methyl-1-hydroxybutyl-ThPP + Enzyme N6-(lipoyl)lysine and Thiamin diphosphate + [Dihydrolipoyllysine-residue (2-methylpropanoyl)transferase] S-(2-methylbutanoyl)dihydrolipoyllysine. 2-Methyl-1-hydroxybutyl-ThPP + Enzyme N6-(lipoyl)lysine <=> [Dihydrolipoyllysine-residue (2-methylpropanoyl)transferase] S-(2-methylbutanoyl)dihydrolipoyllysine + Thiamin diphosphate (R07604, EC 1.2.4.4). Catalysed by 2-oxoisovalerate dehydrogenase E1 component subunit alpha: C1N55_11710; 2-oxoisovalerate dehydrogenase E1 component subunit beta: C1N55_11705.
- [Dihydrolipoyllysine-residue succinyltransferase] S-glutaryldihydrolipoyllysine => Enzyme N6-(dihydrolipoyl)lysine + Glutaryl-CoA. Glutaryl-CoA + Enzyme N6-(dihydrolipoyl)lysine <=> CoA + [Dihydrolipoyllysine-residue succinyltransferase] S-glutaryldihydrolipoyllysine (R02571, EC 2.3.1.61). Catalysed by 2-oxoglutarate dehydrogenase E2 component (dihydrolipoamide succinyltransferase): C1N55_09600.
- [Dihydrolipoyllysine-residue succinyltransferase] S-succinyldihydrolipoyllysine => Succinyl-CoA + Enzyme N6-(dihydrolipoyl)lysine. Succinyl-CoA + Enzyme N6-(dihydrolipoyl)lysine <=> CoA + [Dihydrolipoyllysine-residue succinyltransferase] S-succinyldihydrolipoyllysine (R02570, EC 2.3.1.61). Catalysed by 2-oxoglutarate dehydrogenase E2 component (dihydrolipoamide succinyltransferase): C1N55_09600.
- (R)-Lipoate => Lipoyl-AMP. ATP + (R)-Lipoate <=> Diphosphate + Lipoyl-AMP (R07770, EC 6.3.1.20). Catalysed by lipoate---protein ligase: C1N55_16440.
- Octanoic acid => [Lipoyl-carrier protein E2]-N6-octanoyl-L-lysine. ATP + Octanoic acid + Lipoyl-carrier protein E2 <=> [Lipoyl-carrier protein E2]-N6-octanoyl-L-lysine + AMP + Diphosphate (R12429, EC 6.3.1.20). Catalysed by lipoate---protein ligase: C1N55_16440.
- (R)-Lipoate => Lipoylprotein. ATP + (R)-Lipoate + Glycine cleavage system H <=> Lipoylprotein + AMP + Diphosphate (R12433, EC 6.3.1.20). Catalysed by lipoate---protein ligase: C1N55_16440.
- Dihydrolipoate => Dihydrolipoyl-AMP. ATP + Dihydrolipoate <=> Dihydrolipoyl-AMP + Diphosphate (R12434). Catalysed by lipoate---protein ligase: C1N55_16440.
- (R)-Lipoate => Enzyme N6-(lipoyl)lysine. ATP + (R)-Lipoate + Lipoyl-carrier protein E2 <=> Enzyme N6-(lipoyl)lysine + AMP + Diphosphate (R12449, EC 6.3.1.20). Catalysed by lipoate---protein ligase: C1N55_16440.

## Modules complete in this genome
- Glycine cleavage system (M00621)
- Pyruvate oxidation, pyruvate => acetyl-CoA (M00307)
- Lipoic acid biosynthesis, animals and bacteria, octanoyl-ACP => dihydrolipoyl-H => dihydrolipoyl-E2 (M00883)
